Sulfur cycle - Ephemeroptericola cinctiostellae
KEGG pathway hyf01320
Organism: Ephemeroptericola cinctiostellae (Prokaryotes > Bacteria > Betaproteobacteria > Ephemeroptericola)
Genes are placed on KEGG's reference pathway by orthology. The organism may not use every step.
Class: Pathway map

[Assimilatory sulfate reduction, sulfate => H2S (module M00176, partly present)]
1. Sulfate => Adenylyl sulfate. ATP + Sulfate <=> Diphosphate + Adenylyl sulfate (R00529, EC 2.7.7.4). Catalysed by bifunctional enzyme CysN/CysC: cysNC_1 (DTO96_100802); sulfate adenylyltransferase subunit 1: cysNC_2 (DTO96_101783); sulfate adenylyltransferase subunit 2: cysD_1 (DTO96_100803), cysD_2 (DTO96_101781).
2. Adenylyl sulfate => 3'-Phosphoadenylyl sulfate. ATP + Adenylyl sulfate <=> ADP + 3'-Phosphoadenylyl sulfate (R00509, EC 2.7.1.25). Catalysed by bifunctional enzyme CysN/CysC: cysNC_1.
3. 3'-Phosphoadenylyl sulfate => Sulfite. Thioredoxin + 3'-Phosphoadenylyl sulfate <=> Thioredoxin disulfide + Sulfite + Adenosine 3',5'-bisphosphate (R02021, EC 1.8.4.8). Catalysed by phosphoadenosine phosphosulfate reductase: cysH (DTO96_101780).
4. Sulfite => Hydrogen sulfide. Hydrogen sulfide + 3 NADP+ + 3 H2O <=> Sulfite + 3 NADPH + 3 H+ (R00858, EC 1.8.1.2). Catalysed by sulfite reductase (NADPH) hemoprotein beta-component: sir (DTO96_101778).

[Further reactions]
* Hydrogen sulfide => L-Cysteine. O-Acetyl-L-serine + Hydrogen sulfide <=> L-Cysteine + Acetate (R00897, EC 2.5.1.47). Catalysed by cysteine synthase: sbnA (DTO96_100176).

[Modules complete in this genome]
* Cysteine biosynthesis, serine => cysteine (M00021)
